One subsystem of Model Exported from COBRA Toolbox (BioSystemsUM/merlinv4_paper), a genome-scale metabolic model of Toxoplasma gondii ME49: 101 reactions and 24 genes.

- Oxygen + 2 H+ + Cholesterol + 2 Reduced adrenal ferredoxin <-> H2O + 2 Oxidized adrenal ferredoxin + 20alpha-Hydroxycholesterol in the unknownCompartment1. Cholesterol:oxygen oxidoreductase (side-chain-cleaving), encoded by TGME49_315770. Included by getKEGGModelForOrganism (using HMMs)
- Oxygen + 2 H+ + Cholesterol + 2 Reduced adrenal ferredoxin <-> H2O + 2 Oxidized adrenal ferredoxin + 22(R)-Hydroxycholesterol in the unknownCompartment1. rxn11562, encoded by TGME49_315770. Included by getKEGGModelForOrganism (using HMMs)
- Oxygen + 2 H+ + 2 Reduced adrenal ferredoxin + Corticosterone <-> H2O + 2 Oxidized adrenal ferredoxin + 18-Hydroxycorticosterone in the unknownCompartment1. Corticosterone,reduced-adrenal-ferredoxin:oxygen oxidoreductase (18-hydroxylating), encoded by TGME49_315770. Included by getKEGGModelForOrganism (using HMMs)
- Oxygen + Reduced adrenal ferredoxin + 18-Hydroxycorticosterone <-> 2 H2O + Oxidized adrenal ferredoxin + Aldosterone in the unknownCompartment1. rxn11980, encoded by TGME49_315770. Included by getKEGGModelForOrganism (using HMMs)
- Oxygen + 2 H+ + 2 Reduced adrenal ferredoxin + 20alpha,22beta-Dihydroxycholesterol <-> 2 H2O + 2 Oxidized adrenal ferredoxin + Pregnenolone + 4-Methylpentanal in the unknownCompartment1. 20alpha,22beta-Dihydroxycholesterol,ferredoxin:oxygen oxidoreductase (side-chain-cleaving), encoded by TGME49_315770. Included by getKEGGModelForOrganism (using HMMs)
- Oxygen + 2 H+ + 2 Reduced adrenal ferredoxin + 20alpha-Hydroxycholesterol <-> H2O + 2 Oxidized adrenal ferredoxin + 20alpha,22beta-Dihydroxycholesterol in the unknownCompartment1. 20alpha-Hydroxycholesterol:oxygen oxidoreductase (side-chain-cleaving), encoded by TGME49_315770. Included by getKEGGModelForOrganism (using HMMs)
- Oxygen + 2 H+ + 2 Reduced adrenal ferredoxin + 22(R)-Hydroxycholesterol <-> H2O + 2 Oxidized adrenal ferredoxin + 20alpha,22beta-Dihydroxycholesterol in the unknownCompartment1. 22beta-Hydroxycholesterol:oxygen oxidoreductase (side-chain-cleaving), encoded by TGME49_315770. Included by getKEGGModelForOrganism (using HMMs)
- NAD+ + Pregnenolone <-> NADH + H+ + Progesterone in the unknownCompartment1. Pregnenolone:NAD+ 3-oxidoreductase, encoded by TGME49_294820 or TGME49_225880 or TGME49_203580. Included by getKEGGModelForOrganism (using HMMs)
- NADH + H+ + Progesterone -> NAD+ + 20alpha-Hydroxy-4-pregnen-3-one in the unknownCompartment1. 20alpha-Hydroxy-4-pregnen-3-one:NAD+ 20-oxidoreductase, encoded by TGME49_273920 or TGME49_281620. Included by getKEGGModelForOrganism (using HMMs)
- NADPH + H+ + Progesterone -> NADP+ + 5alpha-Pregnane-3,20-dione in the unknownCompartment1. 5alpha-pregnane-3,20-dione:NADP+ delta4-oxidoreductase, encoded by TGME49_304480 or TGME49_272180 or TGME49_285240. Included by getKEGGModelForOrganism (using HMMs)
- NADPH + H+ + 5alpha-Pregnane-3,20-dione -> NADP+ + Allopregnanolone in the unknownCompartment1. 3alpha-hydroxy-5alpha-pregnan-20-one:NADP+ 3-oxidoreductase (A-specific), encoded by TGME49_273920 or TGME49_281620. Included by getKEGGModelForOrganism (using HMMs)
- NADPH + H+ + Allopregnanolone -> NADP+ + 5alpha-Pregnane-3alpha,20alpha-diol in the unknownCompartment1. 5alpha-pregnane-3alpha,20alpha-diol:NADP+ 20-oxidoreductase, encoded by TGME49_273920 or TGME49_281620. Included by getKEGGModelForOrganism (using HMMs)
- NADPH + H+ + 5alpha-Pregnane-3,20-dione -> NADP+ + 5alpha-Pregnan-20alpha-ol-3-one in the unknownCompartment1. 5alpha-pregnan-20alpha-ol-3-one:NADP+ 20-oxidoreductase, encoded by TGME49_273920 or TGME49_281620. Included by getKEGGModelForOrganism (using HMMs)
- NADPH + H+ + 5alpha-Pregnan-20alpha-ol-3-one -> NADP+ + 5alpha-Pregnane-3alpha,20alpha-diol in the unknownCompartment1. 5alpha-pregnane-3alpha,20alpha-diol:NADP+ oxidoreductase (A-specific), encoded by TGME49_273920 or TGME49_281620. Included by getKEGGModelForOrganism (using HMMs)
- NADPH + H+ + Progesterone -> NADP+ + 20alpha-Hydroxy-4-pregnen-3-one in the unknownCompartment1. 20alpha-Hydroxy-4-pregnen-3-one:NADP+ 20-oxidoreductase, encoded by TGME49_273920 or TGME49_281620. Included by getKEGGModelForOrganism (using HMMs)
- Oxygen + Progesterone + [Reduced NADPH---hemoprotein reductase] <-> H2O + 17alpha-Hydroxyprogesterone + [Oxidized NADPH---hemoprotein reductase] in the unknownCompartment1. progesterone,NADPH-hemoprotein reductase:oxygen oxidoreductase (17alpha-hydroxylating), encoded by TGME49_315770. Included by getKEGGModelForOrganism (using HMMs)
- NADPH + H+ + 17alpha-Hydroxyprogesterone -> NADP+ + 17alpha,20alpha-Dihydroxypregn-4-en-3-one in the unknownCompartment1. 17alpha,20alpha-Dihydroxypregn-4-en-3-one:NADP+ 20-oxidoreductase, encoded by TGME49_273920 or TGME49_281620. Included by getKEGGModelForOrganism (using HMMs)
- Oxygen + 17alpha-Hydroxyprogesterone + [Reduced NADPH---hemoprotein reductase] <-> H2O + [Oxidized NADPH---hemoprotein reductase] + 11-Deoxycortisol in the unknownCompartment1. 17alpha-hydroxyprogesterone,NADPH-hemoprotein reductase:oxygen oxidoreductase (21-hydroxylating), encoded by TGME49_315770. Included by getKEGGModelForOrganism (using HMMs)
- Oxygen + Androstenedione + [Reduced NADPH---hemoprotein reductase] <-> H2O + [Oxidized NADPH---hemoprotein reductase] + 19-Hydroxyandrost-4-ene-3,17-dione in the unknownCompartment1. androstenedione,NADPH---hemoprotein reductase:oxygen oxidoreductase (19-hydroxylating), encoded by TGME49_315770. Included by getKEGGModelForOrganism (using HMMs)
- Oxygen + Progesterone + [Reduced NADPH---hemoprotein reductase] <-> H2O + [Oxidized NADPH---hemoprotein reductase] + 11-Deoxycorticosterone in the unknownCompartment1. progesterone,NADPH-hemoprotein reductase:oxygen oxidoreductase (21-hydroxylating), encoded by TGME49_315770. Included by getKEGGModelForOrganism (using HMMs)
- Oxygen + [Reduced NADPH---hemoprotein reductase] + 19-Oxoandrost-4-ene-3,17-dione <-> H2O + Formate + Estrone + [Oxidized NADPH---hemoprotein reductase] in the unknownCompartment1. 19-oxoandrostenedione,NADPH---hemoprotein reductase:oxygen oxidoreductase (aromatizing, formate-forming), encoded by TGME49_315770. Included by getKEGGModelForOrganism (using HMMs)
- Oxygen + [Reduced NADPH---hemoprotein reductase] + 19-Oxotestosterone <-> H2O + Formate + Estradiol-17beta + [Oxidized NADPH---hemoprotein reductase] in the unknownCompartment1. 19-oxotestosterone,NADPH---hemoprotein reductase:oxygen oxidoreductase (aromatizing, formate-forming), encoded by TGME49_315770. Included by getKEGGModelForOrganism (using HMMs)
- NAD+ + Estradiol-17beta <-> NADH + H+ + Estrone in the unknownCompartment1. Estradiol-17beta:NAD+ 17-oxidoreductase, encoded by TGME49_294820 or TGME49_253960 or TGME49_217740 or TGME49_271888 or TGME49_269120 or HAD2SCP2 or TGME49_290890 or TGME49_304470 or TGME49_313050 or TGME49_269400 or TGME49_226300 or TGME49_309265 or TGME49_260460 or TGME49_306450. Included by getKEGGModelForOrganism (using HMMs)
- NADP+ + Estradiol-17beta <-> NADPH + H+ + Estrone in the unknownCompartment1. Estradiol-17beta:NADP+ 17-oxidoreductase, encoded by TGME49_294820 or TGME49_253960 or TGME49_217740 or TGME49_271888 or TGME49_269120 or HAD2SCP2 or TGME49_290890 or TGME49_304470 or TGME49_313050 or TGME49_269400 or TGME49_226300 or TGME49_309265 or TGME49_260460 or TGME49_306450. Included by getKEGGModelForOrganism (using HMMs)
- NADH + Oxygen + H+ + Estrone -> H2O + NAD+ + 2-Hydroxyestrone in the unknownCompartment1. rxn01694, encoded by TGME49_315770. Included by getKEGGModelForOrganism (using HMMs)
- S-Adenosyl-L-methionine + 2-Hydroxyestrone -> S-Adenosyl-L-homocysteine + 2-Methoxyestrone in the unknownCompartment1. S-adenosyl-L-methionine:2-Hydroxyestrone O-methyltransferase, encoded by TGME49_247280. Included by getKEGGModelForOrganism (using HMMs)
- NADPH + Oxygen + H+ + Estrone -> H2O + NADP+ + 2-Hydroxyestrone in the unknownCompartment1. rxn01695, encoded by TGME49_315770. Included by getKEGGModelForOrganism (using HMMs)
- NADPH + Oxygen + H+ + Estrone <-> H2O + NADP+ + 16alpha-Hydroxyestrone in the unknownCompartment1. rxn01696, encoded by TGME49_315770. Included by getKEGGModelForOrganism (using HMMs)
- NAD+ + Estriol <-> NADH + H+ + 16alpha-Hydroxyestrone in the unknownCompartment1. Estriol:NAD+ 17-oxidoreductase, encoded by TGME49_294820 or TGME49_253960 or TGME49_217740 or TGME49_271888 or TGME49_269120 or HAD2SCP2 or TGME49_290890 or TGME49_304470 or TGME49_313050 or TGME49_269400 or TGME49_226300 or TGME49_309265 or TGME49_260460 or TGME49_306450. Included by getKEGGModelForOrganism (using HMMs)
- NADP+ + Estriol <-> NADPH + H+ + 16alpha-Hydroxyestrone in the unknownCompartment1. Estriol:NADP+ 17-oxidoreductase, encoded by TGME49_294820 or TGME49_253960 or TGME49_217740 or TGME49_271888 or TGME49_269120 or HAD2SCP2 or TGME49_290890 or TGME49_304470 or TGME49_313050 or TGME49_269400 or TGME49_226300 or TGME49_309265 or TGME49_260460 or TGME49_306450. Included by getKEGGModelForOrganism (using HMMs)
- NADH + Oxygen + H+ + Estradiol-17beta -> H2O + NAD+ + 2-Hydroxyestradiol in the unknownCompartment1. rxn02214, encoded by TGME49_315770. Included by getKEGGModelForOrganism (using HMMs)
- S-Adenosyl-L-methionine + 2-Hydroxyestradiol -> S-Adenosyl-L-homocysteine + 2-Methoxy-17beta-estradiol in the unknownCompartment1. rxn03260, encoded by TGME49_247280. Included by getKEGGModelForOrganism (using HMMs)
- NADPH + Oxygen + H+ + Estradiol-17beta <-> H2O + NADP+ + Estriol in the unknownCompartment1. rxn02215, encoded by TGME49_315770. Included by getKEGGModelForOrganism (using HMMs)
- NADPH + Oxygen + H+ + Estradiol-17beta -> H2O + NADP+ + 2-Hydroxyestradiol in the unknownCompartment1. rxn02216, encoded by TGME49_315770. Included by getKEGGModelForOrganism (using HMMs)
- Oxygen + Testosterone + [Reduced NADPH---hemoprotein reductase] <-> H2O + [Oxidized NADPH---hemoprotein reductase] + 19-Hydroxytestosterone in the unknownCompartment1. testosterone,NADPH---hemoprotein reductase:oxygen oxidoreductase (19-hydroxylating), encoded by TGME49_315770. Included by getKEGGModelForOrganism (using HMMs)
- H2O + Cortisol + [Oxidized NADPH---hemoprotein reductase] -> Oxygen + [Reduced NADPH---hemoprotein reductase] + 21-Deoxycortisol in the unknownCompartment1. 21-deoxycortisol,NADPH-hemoprotein reductase:oxygen oxidoreductase (21-hydroxylating), encoded by TGME49_315770. Included by getKEGGModelForOrganism (using HMMs)
- Oxygen + Pregnenolone + [Reduced NADPH---hemoprotein reductase] <-> H2O + [Oxidized NADPH---hemoprotein reductase] + 17alpha-Hydroxypregnenolone in the unknownCompartment1. pregnenolone,NADPH-hemoprotein reductase:oxygen oxidoreductase (17alpha-hydroxylating), encoded by TGME49_315770. Included by getKEGGModelForOrganism (using HMMs)
- Oxygen + [Reduced NADPH---hemoprotein reductase] + 19-Hydroxyandrost-4-ene-3,17-dione <-> 2 H2O + [Oxidized NADPH---hemoprotein reductase] + 19-Oxoandrost-4-ene-3,17-dione in the unknownCompartment1. 19-hydroxyandrostenedione,NADPH---hemoprotein reductase:oxygen 19-oxidoreductase, encoded by TGME49_315770. Included by getKEGGModelForOrganism (using HMMs)
- Oxygen + [Reduced NADPH---hemoprotein reductase] + 19-Hydroxytestosterone <-> 2 H2O + [Oxidized NADPH---hemoprotein reductase] + 19-Oxotestosterone in the unknownCompartment1. 19-hydroxytestosterone,NADPH---hemoprotein reductase:oxygen 19-oxidoreductase, encoded by TGME49_315770. Included by getKEGGModelForOrganism (using HMMs)
- H2O + [Oxidized NADPH---hemoprotein reductase] + 21-Deoxycortisol -> Oxygen + [Reduced NADPH---hemoprotein reductase] + 11beta-Hydroxyprogesterone in the unknownCompartment1. 11beta-hydroxyprogesterone,NADPH-hemoprotein reductase:oxygen oxidoreductase (17alpha-hydroxylating), encoded by TGME49_315770. Included by getKEGGModelForOrganism (using HMMs)
- Oxygen + Pregnenolone + [Reduced NADPH---hemoprotein reductase] -> H2O + [Oxidized NADPH---hemoprotein reductase] + 21-Hydroxypregnenolone in the unknownCompartment1. pregnenolone,NADPH-hemoprotein reductase:oxygen oxidoreductase (21-hydroxylating), encoded by TGME49_315770. Included by getKEGGModelForOrganism (using HMMs)
- Oxygen + [Reduced NADPH---hemoprotein reductase] + 17alpha-Hydroxypregnenolone <-> H2O + Acetate + Dehydroepiandrosterone + [Oxidized NADPH---hemoprotein reductase] in the unknownCompartment1. 17alpha-Hydroxypregnenolone,NADPH---hemoprotein reductase:oxygen oxidoreductase (17alpha-hydroxylating, acetate-releasing), encoded by TGME49_315770. Included by getKEGGModelForOrganism (using HMMs)
- NAD+ + Dehydroepiandrosterone <-> NADH + H+ + Androstenedione in the unknownCompartment1. 3beta-Hydroxyandrost-5-en-17-one:NAD+ 3-oxidoreductase/delta5-delta-4 isomerase, encoded by TGME49_294820 or TGME49_225880 or TGME49_203580. Included by getKEGGModelForOrganism (using HMMs)
- NADPH + H+ + Androstenedione -> NADP+ + 5beta-Androstane-3,17-dione in the unknownCompartment1. 5beta-androstane-3,17-dione:NADP+ 4,5-oxidoreductase, encoded by TGME49_273920 or TGME49_281620. Included by getKEGGModelForOrganism (using HMMs)
- NADH + H+ + 5beta-Androstane-3,17-dione -> NAD+ + Etiocholanolone in the unknownCompartment1. 3alpha-Hydroxy-5beta-androstan-17-one:NAD+ oxidoreductase (B-specific), encoded by TGME49_273920 or TGME49_281620. Included by getKEGGModelForOrganism (using HMMs)
- NADPH + H+ + 5beta-Androstane-3,17-dione -> NADP+ + Etiocholanolone in the unknownCompartment1. 3alpha-Hydroxy-5beta-androstan-17-one:NADP+ oxidoreductase (B-specific), encoded by TGME49_273920 or TGME49_281620. Included by getKEGGModelForOrganism (using HMMs)
- NAD+ + Testosterone <-> NADH + H+ + Androstenedione in the unknownCompartment1. testosterone:NAD+ 17-oxidoreductase, encoded by TGME49_294820 or TGME49_273920 or TGME49_281620 or TGME49_253960 or TGME49_217740 or TGME49_271888 or TGME49_269120 or HAD2SCP2 or TGME49_290890 or TGME49_313050 or TGME49_269400 or TGME49_226300 or TGME49_309265 or TGME49_260460 or TGME49_306450. Included by getKEGGModelForOrganism (using HMMs)
- NADP+ + Testosterone <-> NADPH + H+ + Androstenedione in the unknownCompartment1. testosterone:NADP+ 17-oxidoreductase, encoded by TGME49_273920 or TGME49_281620 or TGME49_217740 or TGME49_271888. Included by getKEGGModelForOrganism (using HMMs)
- Oxygen + 2 H+ + Androstenedione + 2 Reduced adrenal ferredoxin -> H2O + 2 Oxidized adrenal ferredoxin + 11beta-Hydroxyandrost-4-ene-3,17-dione in the unknownCompartment1. Androstenedione,reduced-adrenal-ferredoxin:oxygen oxidoreductase (11-hydroxylating), encoded by TGME49_315770. Included by getKEGGModelForOrganism (using HMMs)
- NADP+ + 11beta-Hydroxyandrost-4-ene-3,17-dione -> NADPH + H+ + Adrenosterone in the unknownCompartment1. 11beta-Hydroxyandrost-4-ene-3,17-dione:NADP+ 11-oxidoreductase, encoded by TGME49_253960 or TGME49_217740 or TGME49_271888 or TGME49_269120 or HAD2SCP2 or TGME49_304470 or TGME49_313050 or TGME49_269400 or TGME49_226300 or TGME49_260460 or TGME49_231920. Included by getKEGGModelForOrganism (using HMMs)
- NADH + H+ + 11beta-Hydroxyandrost-4-ene-3,17-dione -> NAD+ + 11beta,17beta-Dihydroxy-4-androsten-3-one in the unknownCompartment1. 11beta,17beta-dihydroxy-4-androsten-3-one:NAD+ 17-oxidoreductase, encoded by TGME49_294820 or TGME49_253960 or TGME49_217740 or TGME49_271888 or TGME49_269120 or HAD2SCP2 or TGME49_290890 or TGME49_304470 or TGME49_313050 or TGME49_269400 or TGME49_226300 or TGME49_309265 or TGME49_260460 or TGME49_306450. Included by getKEGGModelForOrganism (using HMMs)
- NADPH + H+ + 11beta-Hydroxyandrost-4-ene-3,17-dione -> NADP+ + 11beta,17beta-Dihydroxy-4-androsten-3-one in the unknownCompartment1. 11beta,17beta-dihydroxy-4-androsten-3-one:NADP+ 17-oxidoreductase, encoded by TGME49_294820 or TGME49_253960 or TGME49_217740 or TGME49_271888 or TGME49_269120 or HAD2SCP2 or TGME49_290890 or TGME49_304470 or TGME49_313050 or TGME49_269400 or TGME49_226300 or TGME49_309265 or TGME49_260460 or TGME49_306450. Included by getKEGGModelForOrganism (using HMMs)
- NADPH + H+ + Androstenedione -> NADP+ + 5alpha-Androstane-3,17-dione in the unknownCompartment1. 5alpha-androstane-3,17-dione:NADP+ delta4-oxidoreductase, encoded by TGME49_304480 or TGME49_272180 or TGME49_285240. Included by getKEGGModelForOrganism (using HMMs)
- NADH + H+ + 5alpha-Androstane-3,17-dione -> NAD+ + Androsterone in the unknownCompartment1. Androsterone:NAD+ oxidoreductase, encoded by TGME49_273920 or TGME49_281620. Included by getKEGGModelForOrganism (using HMMs)
- NADPH + H+ + 5alpha-Androstane-3,17-dione -> NADP+ + Androsterone in the unknownCompartment1. Androsterone:NADP+ oxidoreductase, encoded by TGME49_273920 or TGME49_281620. Included by getKEGGModelForOrganism (using HMMs)
- NADPH + Oxygen + H+ + Dehydroepiandrosterone <-> H2O + NADP+ + 16alpha-Hydroxydehydroepiandrosterone in the unknownCompartment1. rxn02448, encoded by TGME49_315770. Included by getKEGGModelForOrganism (using HMMs)
- NAD+ + 16alpha-Hydroxydehydroepiandrosterone -> NADH + H+ + 16alpha-Hydroxyandrost-4-ene-3,17-dione in the unknownCompartment1. 16alpha-Hydroxyandrost-4-ene-3,17-dione delta5-delat4-isomerase;, encoded by TGME49_294820 or TGME49_225880 or TGME49_203580. Included by getKEGGModelForOrganism (using HMMs)
- Oxygen + Dehydroepiandrosterone + [Reduced NADPH---hemoprotein reductase] -> H2O + [Oxidized NADPH---hemoprotein reductase] + 7alpha-Hydroxydehydroepiandrosterone in the unknownCompartment1. dehydroepiandrosterone,NADPH-hemoprotein reductase:oxygen oxidoreductase (7alpha-hydroxylating), encoded by TGME49_315770. Included by getKEGGModelForOrganism (using HMMs)
- NAD+ + 21-Hydroxypregnenolone -> NADH + H+ + 11-Deoxycorticosterone in the unknownCompartment1. 21-Hydroxypregnenolone:NAD+ 3-oxidoreductase, encoded by TGME49_294820 or TGME49_225880 or TGME49_203580. Included by getKEGGModelForOrganism (using HMMs)
- Oxygen + 2 H+ + 2 Reduced ferredoxin + 11-Deoxycorticosterone <-> H2O + 2 Oxidized ferredoxin + Corticosterone in the unknownCompartment1. 11-deoxycorticosterone,reduced ferredoxin:oxygen oxidoreductase (11-hydroxylating), encoded by TGME49_315770. Included by getKEGGModelForOrganism (using HMMs)
- Oxygen + 2 H+ + 2 Reduced ferredoxin + 11-Deoxycortisol <-> H2O + 2 Oxidized ferredoxin + Cortisol in the unknownCompartment1. steroid,reduced ferredoxin:oxygen oxidoreductase (11-hydroxylating), encoded by TGME49_315770. Included by getKEGGModelForOrganism (using HMMs)
- NAD+ + Cortisol <-> NADH + H+ + Cortisone in the unknownCompartment1. Cortisol:NAD+ 11-oxidoreductase, encoded by TGME49_253960 or TGME49_217740 or TGME49_290890. Included by getKEGGModelForOrganism (using HMMs)
- NADP+ + Cortisol <-> NADPH + H+ + Cortisone in the unknownCompartment1. Cortisol:NADP+ 11-oxidoreductase, encoded by TGME49_253960 or TGME49_217740 or TGME49_271888 or TGME49_269120 or HAD2SCP2 or TGME49_304470 or TGME49_313050 or TGME49_269400 or TGME49_226300 or TGME49_260460 or TGME49_231920. Included by getKEGGModelForOrganism (using HMMs)
- NADPH + H+ + Cortisone -> NADP+ + 17alpha,21-Dihydroxy-5beta-pregnane-3,11,20-trione in the unknownCompartment1. 17alpha,21-dihydroxy-5beta-pregnane-3,11,20-trione:NADP+ delta4-oxidoreductase, encoded by TGME49_273920 or TGME49_281620. Included by getKEGGModelForOrganism (using HMMs)
- NADH + H+ + 17alpha,21-Dihydroxy-5beta-pregnane-3,11,20-trione -> NAD+ + Tetrahydrocortisone in the unknownCompartment1. Urocortisone:NAD+ oxidoreductase (B-specific), encoded by TGME49_273920 or TGME49_281620. Included by getKEGGModelForOrganism (using HMMs)
- NADPH + H+ + 17alpha,21-Dihydroxy-5beta-pregnane-3,11,20-trione -> NADP+ + Tetrahydrocortisone in the unknownCompartment1. Urocortisone:NADP+ oxidoreductase (B-specific), encoded by TGME49_273920 or TGME49_281620. Included by getKEGGModelForOrganism (using HMMs)
- NADPH + H+ + Cortisol -> NADP+ + 11beta,17alpha,21-Trihydroxy-5beta-pregnane-3,20-dione in the unknownCompartment1. 11beta,17alpha,21-Trihydroxy-5beta-pregnane-3,20-dione:NADP+ delta4-oxidoreductase;, encoded by TGME49_273920 or TGME49_281620. Included by getKEGGModelForOrganism (using HMMs)
- NADH + H+ + 11beta,17alpha,21-Trihydroxy-5beta-pregnane-3,20-dione -> NAD+ + Urocortisol in the unknownCompartment1. Urocortisol:NAD+ oxidoreductase (B-specific), encoded by TGME49_273920 or TGME49_281620. Included by getKEGGModelForOrganism (using HMMs)
- NADPH + H+ + 11beta,17alpha,21-Trihydroxy-5beta-pregnane-3,20-dione -> NADP+ + Urocortisol in the unknownCompartment1. Urocortisol:NADP+ oxidoreductase (B-specific), encoded by TGME49_273920 or TGME49_281620. Included by getKEGGModelForOrganism (using HMMs)
- NAD+ + Corticosterone -> NADH + H+ + 11-Dehydrocorticosterone in the unknownCompartment1. Corticosterone:NAD+ 11-oxidoreductase, encoded by TGME49_253960 or TGME49_217740 or TGME49_290890. Included by getKEGGModelForOrganism (using HMMs)
- NADP+ + Corticosterone -> NADPH + H+ + 11-Dehydrocorticosterone in the unknownCompartment1. Corticosterone:NADP+ 11-oxidoreductase, encoded by TGME49_253960 or TGME49_217740 or TGME49_271888 or TGME49_269120 or HAD2SCP2 or TGME49_304470 or TGME49_313050 or TGME49_269400 or TGME49_226300 or TGME49_260460 or TGME49_231920. Included by getKEGGModelForOrganism (using HMMs)
- NADPH + H+ + 11-Deoxycorticosterone -> NADP+ + 5alpha-Dihydrodeoxycorticosterone in the unknownCompartment1. 5alpha-dihydrodeoxycorticosterone:NADP+ delta4-oxidoreductase, encoded by TGME49_304480 or TGME49_272180 or TGME49_285240. Included by getKEGGModelForOrganism (using HMMs)
- NADPH + H+ + 5alpha-Dihydrodeoxycorticosterone -> NADP+ + Allotetrahydrodeoxycorticosterone in the unknownCompartment1. 3alpha,21-dihydroxy-5alpha-pregnan-20-one:NADP+ 3-oxidoreductase (A-specific), encoded by TGME49_273920 or TGME49_281620. Included by getKEGGModelForOrganism (using HMMs)
- Oxygen + [Reduced NADPH---hemoprotein reductase] + 11beta-Hydroxyprogesterone -> H2O + Corticosterone + [Oxidized NADPH---hemoprotein reductase] in the unknownCompartment1. 11beta-hydroxyprogesterone,NADPH-hemoprotein reductase:oxygen oxidoreductase (21-hydroxylating), encoded by TGME49_315770. Included by getKEGGModelForOrganism (using HMMs)
- Oxygen + [Reduced NADPH---hemoprotein reductase] + 17alpha-Hydroxypregnenolone -> H2O + [Oxidized NADPH---hemoprotein reductase] + 17alpha,21-Dihydroxypregnenolone in the unknownCompartment1. 17alpha-hydroxypregnenolone,NADPH-hemoprotein reductase:oxygen oxidoreductase (21-hydroxylating), encoded by TGME49_315770. Included by getKEGGModelForOrganism (using HMMs)
- NAD+ + 17alpha,21-Dihydroxypregnenolone -> NADH + H+ + 11-Deoxycortisol in the unknownCompartment1. 11-Deoxycortisol delta5-delat4-isomerase;, encoded by TGME49_294820 or TGME49_225880 or TGME49_203580. Included by getKEGGModelForOrganism (using HMMs)
- Oxygen + 2 H+ + 2 Reduced ferredoxin + 17alpha,21-Dihydroxypregnenolone -> H2O + 2 Oxidized ferredoxin + 11beta,17alpha,21-Trihydroxypregnenolone in the unknownCompartment1. 17alpha,21-dihydroxypregnenolone:oxygen oxidoreductase (11-hydroxylating), encoded by TGME49_315770. Included by getKEGGModelForOrganism (using HMMs)
- NAD+ + 11beta,17alpha,21-Trihydroxypregnenolone -> NADH + H+ + Cortisol in the unknownCompartment1. Cortisol delta5-delat4-isomerase;, encoded by TGME49_294820 or TGME49_225880 or TGME49_203580. Included by getKEGGModelForOrganism (using HMMs)
- Oxygen + [Reduced NADPH---hemoprotein reductase] + 20alpha-Hydroxycholesterol -> H2O + [Oxidized NADPH---hemoprotein reductase] + 17alpha,20alpha-Dihydroxycholesterol in the unknownCompartment1. 20alpha-hydroxycholesterol,NADPH-hemoprotein reductase:oxygen oxidoreductase (17alpha-hydroxylating), encoded by TGME49_315770. Included by getKEGGModelForOrganism (using HMMs)
- 2 Oxygen + 4 H+ + 4 Reduced adrenal ferredoxin + 17alpha,20alpha-Dihydroxycholesterol -> 3 H2O + 4 Oxidized adrenal ferredoxin + 4-Methylpentanal + 17alpha-Hydroxypregnenolone in the unknownCompartment1. 17alpha,20alpha-Dihydroxycholesterol:oxygen oxidoreductase (side-chain-cleaving), encoded by TGME49_315770. Included by getKEGGModelForOrganism (using HMMs)
- NAD+ + 17alpha-Hydroxypregnenolone <-> NADH + H+ + 17alpha-Hydroxyprogesterone in the unknownCompartment1. 17alpha-Hydroxypregnenolone:NAD+ 3-oxidoreductase, encoded by TGME49_294820 or TGME49_225880 or TGME49_203580. Included by getKEGGModelForOrganism (using HMMs)
- Oxygen + 2 H+ + 2 Reduced ferredoxin + 17alpha-Hydroxyprogesterone -> H2O + 2 Oxidized ferredoxin + 21-Deoxycortisol in the unknownCompartment1. steroid,reduced-adrenal-ferredoxin:oxygen oxidoreductase (11-hydroxylating), encoded by TGME49_315770. Included by getKEGGModelForOrganism (using HMMs)
- Oxygen + 17alpha-Hydroxyprogesterone + [Reduced NADPH---hemoprotein reductase] -> H2O + Acetate + Androstenedione + [Oxidized NADPH---hemoprotein reductase] in the unknownCompartment1. 17alpha-hydroxyprogesterone,NADPH---hemoprotein reductase:oxygen oxidoreductase (17alpha-hydroxylating, acetate-releasing), encoded by TGME49_315770. Included by getKEGGModelForOrganism (using HMMs)
- Acceptor + 5beta-Pregnane-3,20-dione <-> Reduced acceptor + Progesterone in the unknownCompartment1. 5beta-Pregnane-3,20-dione:(acceptor) delta4-oxidoreductase, encoded by TGME49_273920 or TGME49_281620. Included by getKEGGModelForOrganism (using HMMs)
- Oxygen + 2 H+ + 2 Reduced ferredoxin + Progesterone -> H2O + 2 Oxidized ferredoxin + 11beta-Hydroxyprogesterone in the unknownCompartment1. progesterone,reduced ferredoxin:oxygen oxidoreductase (11-hydroxylating), encoded by TGME49_315770. Included by getKEGGModelForOrganism (using HMMs)
- NADPH + H+ + Progesterone <-> NADP+ + 5beta-Pregnane-3,20-dione in the unknownCompartment1. 3-Oxo-5beta-steroid:NADP+ delta4-oxidoreductase;, encoded by TGME49_273920 or TGME49_281620. Included by getKEGGModelForOrganism (using HMMs)
- NAD+ + Pregnanolone <-> NADH + H+ + 5beta-Pregnane-3,20-dione in the unknownCompartment1. 3alpha-Hydroxy-5beta-pregnane-20-one:NAD+ oxidoreductase (B-specific), encoded by TGME49_273920 or TGME49_281620. Included by getKEGGModelForOrganism (using HMMs)
- NADP+ + Pregnanolone <-> NADPH + H+ + 5beta-Pregnane-3,20-dione in the unknownCompartment1. 3alpha-Hydroxy-5beta-pregnane-20-one:NADP+ oxidoreductase (B-specific), encoded by TGME49_273920 or TGME49_281620. Included by getKEGGModelForOrganism (using HMMs)
- NADPH + Oxygen + H+ + Pregnenolone -> H2O + NADP+ + 7alpha-Hydroxypregnenolone in the unknownCompartment1. pregnenolone,NADPH:oxygen oxidoreductase (7alpha-hydroxylating), encoded by TGME49_315770. Included by getKEGGModelForOrganism (using HMMs)
- NADPH + H+ + Aldosterone -> NADP+ + 11beta,21-Dihydroxy-3,20-oxo-5beta-pregnan-18-al in the unknownCompartment1. 11beta,21-Dihydroxy-3,20-oxo-5beta-pregnan-18-al:NADP+ delta4-oxidoreductase, encoded by TGME49_273920 or TGME49_281620. Included by getKEGGModelForOrganism (using HMMs)
- NADH + H+ + 11beta,21-Dihydroxy-3,20-oxo-5beta-pregnan-18-al -> NAD+ + 3alpha,11beta,21-Trihydroxy-20-oxo-5beta-pregnan-18-al in the unknownCompartment1. 3alpha,11beta,21-Trihydroxy-20-oxo-5beta-pregnan-18-al:NAD+ oxidoreductase (B-specific), encoded by TGME49_273920 or TGME49_281620. Included by getKEGGModelForOrganism (using HMMs)
- NADPH + H+ + 11beta,21-Dihydroxy-3,20-oxo-5beta-pregnan-18-al -> NADP+ + 3alpha,11beta,21-Trihydroxy-20-oxo-5beta-pregnan-18-al in the unknownCompartment1. 3alpha,11beta,21-Trihydroxy-20-oxo-5beta-pregnan-18-al:NADP+ oxidoreductase (B-specific), encoded by TGME49_273920 or TGME49_281620. Included by getKEGGModelForOrganism (using HMMs)
- NAD+ + Androstenediol -> NADH + H+ + Testosterone in the unknownCompartment1. Testosterone delta5-delat4-isomerase;, encoded by TGME49_294820 or TGME49_225880 or TGME49_203580. Included by getKEGGModelForOrganism (using HMMs)
- NADPH + H+ + Testosterone -> NADP+ + Dihydrotestosterone in the unknownCompartment1. dihydrotestosterone:NADP+ delta4-oxidoreductase, encoded by TGME49_304480 or TGME49_272180 or TGME49_285240. Included by getKEGGModelForOrganism (using HMMs)
- NADPH + H+ + Dihydrotestosterone -> NADP+ + Androstan-3alpha,17beta-diol in the unknownCompartment1. Androstan-3alpha,17beta-diol:NADP+ oxidoreductase, encoded by TGME49_273920 or TGME49_281620. Included by getKEGGModelForOrganism (using HMMs)
- NADPH + H+ + Testosterone -> NADP+ + 5beta-Dihydrotestosterone in the unknownCompartment1. 5beta-dihydrotestosterone:NADP+ 4,5-oxidoreductase, encoded by TGME49_273920 or TGME49_281620. Included by getKEGGModelForOrganism (using HMMs)
- NADH + H+ + 11beta,21-Dihydroxy-5beta-pregnane-3,20-dione -> NAD+ + Tetrahydrocorticosterone in the unknownCompartment1. Tetrahydrocorticosterone:NAD+ oxidoreductase (B-specific), encoded by TGME49_273920 or TGME49_281620. Included by getKEGGModelForOrganism (using HMMs)
- NADP+ + Tetrahydrocorticosterone -> NADPH + H+ + 3alpha,21-Dihydroxy-5beta-pregnane-11,20-dione in the unknownCompartment1. Tetrahydrocorticosterone:NADP+ 11-oxidoreductase, encoded by TGME49_253960 or TGME49_217740 or TGME49_271888 or TGME49_269120 or HAD2SCP2 or TGME49_304470 or TGME49_313050 or TGME49_269400 or TGME49_226300 or TGME49_260460 or TGME49_231920. Included by getKEGGModelForOrganism (using HMMs)
- NADPH + H+ + 11beta,21-Dihydroxy-5beta-pregnane-3,20-dione -> NADP+ + Tetrahydrocorticosterone in the unknownCompartment1. Tetrahydrocorticosterone:NADP+ oxidoreductase (B-specific), encoded by TGME49_273920 or TGME49_281620. Included by getKEGGModelForOrganism (using HMMs)
- NADH + H+ + 21-Hydroxy-5beta-pregnane-3,11,20-trione -> NAD+ + 3alpha,21-Dihydroxy-5beta-pregnane-11,20-dione in the unknownCompartment1. 3alpha,21-Dihydroxy-5beta-pregnane-11,20-dione:NAD+ oxidoreductase (B-specific), encoded by TGME49_273920 or TGME49_281620. Included by getKEGGModelForOrganism (using HMMs)
- NADPH + H+ + 21-Hydroxy-5beta-pregnane-3,11,20-trione -> NADP+ + 3alpha,21-Dihydroxy-5beta-pregnane-11,20-dione in the unknownCompartment1. 3alpha,21-Dihydroxy-5beta-pregnane-11,20-dione:NADP+ oxidoreductase (B-specific), encoded by TGME49_273920 or TGME49_281620. Included by getKEGGModelForOrganism (using HMMs)

Genes: TGME49_315770, TGME49_273920, TGME49_281620, TGME49_294820, TGME49_253960, TGME49_217740, TGME49_271888, TGME49_269120, HAD2SCP2, TGME49_290890, TGME49_313050, TGME49_269400, TGME49_226300, TGME49_309265, TGME49_260460, TGME49_306450, TGME49_225880, TGME49_203580, TGME49_304480, TGME49_272180, TGME49_285240, TGME49_304470, TGME49_231920, TGME49_247280

Subsystem: Steroid hormone biosynthesis